One subsystem of HepG2_ecModel_protConstrained (SysBioChalmers/EnzymeConstrained_humanModels), a genome-scale metabolic model of an organism or community that the file does not name: 15144 reactions and 1271 genes (part 63 of 68).
The model file names no subsystems; reactions are grouped by the subsystem or pathway that their identifiers have in BiGG, VMH, KEGG or MetaCyc, so a group may be only a fragment of its pathway.

reaction | equation | compartment | EC | gene rule | PMID
(No3) | 8.68056e-05 prot_Q9NWZ5 [extracellular] + pmet_HMR_5299 [cytosol] → ADP [cytosol] + UMP [cytosol] | several | - | - | -
(No3) | 8.68056e-05 prot_Q9NWZ5 [extracellular] + pmet_HMR_5352 [cytosol] → dUDP [cytosol] + UMP [cytosol] | several | - | - | -
(No3) | 8.68056e-05 prot_Q9NWZ5 [extracellular] + pmet_HMR_4180 [cytosol] → ADP [cytosol] + CMP [cytosol] | several | - | - | -
draw_prot_Q9NXF8 | 35.1398 prot_pool [peroxisome] → prot_Q9NXF8 [extracellular] | several | - | ZDHHC7 | -
(No26) | pmet_HMR_1088 [cytosol] + 9.4162e-06 prot_Q9NXF8 [extracellular] → acetyl-CoA [cytosol] + leukotriene E4 [cytosol] | several | - | - | -
(No26) | 9.4162e-06 prot_Q9NXF8 [extracellular] + pmet_HMR_1091 [nucleus] → acetyl-CoA [nucleus] + leukotriene E4 [nucleus] | several | - | - | -
(reversible) (No26) | 7.21501e-06 prot_Q9NXF8 [extracellular] + pmet_HMR_1088_REV [cytosol] → CoA [cytosol] + N-acetyl-LTE4 [cytosol] | several | - | - | -
(reversible) (No26) | 7.21501e-06 prot_Q9NXF8 [extracellular] + pmet_HMR_1091_REV [nucleus] → CoA [nucleus] + N-acetyl-LTE4 [nucleus] | several | - | - | -
draw_prot_Q9NXL9 | 127.312 prot_pool [peroxisome] → prot_Q9NXL9 [extracellular] | several | - | MCM9 | -
draw_prot_Q9NY97 | 46.0215 prot_pool [peroxisome] → prot_Q9NY97 [extracellular] | several | - | B3GNT2 | -
(No22) | pmet_HMR_0765 [endoplasmic reticulum] + 0.00156937 prot_Q9NY97 [extracellular] → LacCer pool [endoplasmic reticulum] + UDP [endoplasmic reticulum] | several | - | - | -
(No1) | 0.00156937 prot_Q9NY97 [extracellular] + pmet_HMR_0889 [cytosol] → nLc5Cer [cytosol] + UDP [cytosol] | several | - | - | -
(No1) | 0.00156937 prot_Q9NY97 [extracellular] + pmet_HMR_0891 [cytosol] → nLc7Cer [cytosol] + UDP [cytosol] | several | - | - | -
(No22) | 0.00156937 prot_Q9NY97 [extracellular] + pmet_HMR_0924 [cytosol] → digalactosylceramide [cytosol] + UDP [cytosol] | several | - | - | -
(No22) | 0.00156937 prot_Q9NY97 [extracellular] + pmet_HMR_0925 [Golgi apparatus] → digalactosylceramide [Golgi apparatus] + UDP [Golgi apparatus] | several | - | - | -
(No22) | 0.00156937 prot_Q9NY97 [extracellular] + pmet_HMR_0926 [cytosol] → LacCer pool [cytosol] + UDP [cytosol] | several | - | - | -
(No1) | 0.00156937 prot_Q9NY97 [extracellular] + pmet_HMR_7336 [Golgi apparatus] → keratan sulfate I biosynthesis, precursor 2 [Golgi apparatus] + UDP [Golgi apparatus] | several | - | - | -
(No1) | 0.00156937 prot_Q9NY97 [extracellular] + pmet_HMR_7338 [Golgi apparatus] → keratan sulfate I biosynthesis, precursor 4 [Golgi apparatus] + UDP [Golgi apparatus] | several | - | - | -
(No1) | 0.00156937 prot_Q9NY97 [extracellular] + pmet_HMR_7341 [Golgi apparatus] → keratan sulfate I biosynthesis, precursor 7 [Golgi apparatus] + UDP [Golgi apparatus] | several | - | - | -
(No1) | 0.00156937 prot_Q9NY97 [extracellular] + pmet_HMR_7344 [Golgi apparatus] → keratan sulfate I biosynthesis, precursor 10 [Golgi apparatus] + UDP [Golgi apparatus] | several | - | - | -
(No1) | 0.00156937 prot_Q9NY97 [extracellular] + pmet_HMR_7347 [Golgi apparatus] → keratan sulfate I biosynthesis, precursor 13 [Golgi apparatus] + UDP [Golgi apparatus] | several | - | - | -
(No1) | 0.00156937 prot_Q9NY97 [extracellular] + pmet_HMR_7350 [Golgi apparatus] → keratan sulfate I biosynthesis, precursor 16 [Golgi apparatus] + UDP [Golgi apparatus] | several | - | - | -
(No1) | 0.00156937 prot_Q9NY97 [extracellular] + pmet_HMR_7353 [Golgi apparatus] → keratan sulfate I biosynthesis, precursor 19 [Golgi apparatus] + UDP [Golgi apparatus] | several | - | - | -
(No1) | 0.00156937 prot_Q9NY97 [extracellular] + pmet_HMR_7356 [Golgi apparatus] → keratan sulfate I biosynthesis, precursor 22 [Golgi apparatus] + UDP [Golgi apparatus] | several | - | - | -
(No1) | 0.00156937 prot_Q9NY97 [extracellular] + pmet_HMR_7359 [Golgi apparatus] → keratan sulfate I biosynthesis, precursor 25 [Golgi apparatus] + UDP [Golgi apparatus] | several | - | - | -
(No1) | 0.00156937 prot_Q9NY97 [extracellular] + pmet_HMR_7362 [Golgi apparatus] → keratan sulfate I biosynthesis, precursor 28 [Golgi apparatus] + UDP [Golgi apparatus] | several | - | - | -
(No1) | 0.00156937 prot_Q9NY97 [extracellular] + pmet_HMR_7365 [Golgi apparatus] → keratan sulfate I biosynthesis, precursor 31 [Golgi apparatus] + UDP [Golgi apparatus] | several | - | - | -
(No1) | 0.00156937 prot_Q9NY97 [extracellular] + pmet_HMR_7368 [Golgi apparatus] → keratan sulfate I biosynthesis, precursor 34 [Golgi apparatus] + UDP [Golgi apparatus] | several | - | - | -
(No1) | 0.00156937 prot_Q9NY97 [extracellular] + pmet_HMR_7444 [Golgi apparatus] → keratan sulfate II biosynthesis, precursor 3 [Golgi apparatus] + UDP [Golgi apparatus] | several | - | - | -
(No1) | 0.00156937 prot_Q9NY97 [extracellular] + pmet_HMR_7446 [Golgi apparatus] → keratan sulfate II biosynthesis, precursor 5 [Golgi apparatus] + UDP [Golgi apparatus] | several | - | - | -
(No1) | 0.00156937 prot_Q9NY97 [extracellular] + pmet_HMR_7449 [Golgi apparatus] → keratan sulfate II biosynthesis, precursor 8 [Golgi apparatus] + UDP [Golgi apparatus] | several | - | - | -
(No1) | 0.00156937 prot_Q9NY97 [extracellular] + pmet_HMR_7473 [Golgi apparatus] → keratan sulfate II (core 4-linked), biosynthesis, precursor 3 [Golgi apparatus] + UDP [Golgi apparatus] | several | - | - | -
(No1) | 0.00156937 prot_Q9NY97 [extracellular] + pmet_HMR_7475 [Golgi apparatus] → keratan sulfate II (core 4-linked), biosynthesis, precursor 5 [Golgi apparatus] + UDP [Golgi apparatus] | several | - | - | -
(No1) | 0.00156937 prot_Q9NY97 [extracellular] + pmet_HMR_7478 [Golgi apparatus] → keratan sulfate II (core 4-linked), biosynthesis, precursor 8 [Golgi apparatus] + UDP [Golgi apparatus] | several | - | - | -
draw_prot_Q9NYA1 | 42.5174 prot_pool [peroxisome] → prot_Q9NYA1 [extracellular] | several | - | SPHK1 | -
(No3) | pmet_HMR_0744 [cytosol] + 0.00650533 prot_Q9NYA1 [extracellular] → ADP [cytosol] + sphinganine-1-phosphate [cytosol] | several | - | - | -
(No3) | 0.00650533 prot_Q9NYA1 [extracellular] + pmet_HMR_0773 [cytosol] → ADP [cytosol] + sphingosine-1-phosphate [cytosol] | several | - | - | -
draw_prot_Q9NYG2 | 34.1701 prot_pool [peroxisome] → prot_Q9NYG2 [extracellular] | several | - | ZDHHC3 | -
(No29) | pmet_HMR_1088 [cytosol] + 9.4162e-06 prot_Q9NYG2 [extracellular] → acetyl-CoA [cytosol] + leukotriene E4 [cytosol] | several | - | - | -
(No29) | 9.4162e-06 prot_Q9NYG2 [extracellular] + pmet_HMR_1091 [nucleus] → acetyl-CoA [nucleus] + leukotriene E4 [nucleus] | several | - | - | -
(reversible) (No29) | 7.21501e-06 prot_Q9NYG2 [extracellular] + pmet_HMR_1088_REV [cytosol] → CoA [cytosol] + N-acetyl-LTE4 [cytosol] | several | - | - | -
(reversible) (No29) | 7.21501e-06 prot_Q9NYG2 [extracellular] + pmet_HMR_1091_REV [nucleus] → CoA [nucleus] + N-acetyl-LTE4 [nucleus] | several | - | - | -
draw_prot_Q9NYL2 | 91.1542 prot_pool [peroxisome] → prot_Q9NYL2 [extracellular] | several | - | ZAK [MAP3K20] | -
(No48) | pmet_HMR_9577 [cytosol] + 0.00106838 prot_Q9NYL2 [extracellular] → ADP [cytosol] + phosphoprotein [cytosol] | several | - | - | -
draw_prot_Q9NYL5 | 54.1151 prot_pool [peroxisome] → prot_Q9NYL5 [extracellular] | several | - | CYP39A1 | -
draw_prot_Q9NYW8 | 82.9935 prot_pool [peroxisome] → prot_Q9NYW8 [extracellular] | several | - | RBAK | -
(No6) | pmet_HMR_4010 [cytosol] + 9.61169e-07 prot_Q9NYW8 [extracellular] → adenosine [cytosol] + Pi [cytosol] | several | - | - | -
(No6) | 9.61169e-07 prot_Q9NYW8 [extracellular] + pmet_HMR_4082 [mitochondria] → adenosine [mitochondria] + Pi [mitochondria] | several | - | - | -
(No6) | 2.86074e-07 prot_Q9NYW8 [extracellular] + pmet_HMR_4417 [cytosol] → inosine [cytosol] + Pi [cytosol] | several | - | - | -
(No6) | 2.86074e-07 prot_Q9NYW8 [extracellular] + pmet_HMR_4449 [cytosol] → guanosine [cytosol] + Pi [cytosol] | several | - | - | -
(No6) | 2.86074e-07 prot_Q9NYW8 [extracellular] + pmet_HMR_4602 [cytosol] → deoxyguanosine [cytosol] + Pi [cytosol] | several | - | - | -
(No6) | 2.86074e-07 prot_Q9NYW8 [extracellular] + pmet_HMR_4632 [cytosol] → deoxyadenosine [cytosol] + Pi [cytosol] | several | - | - | -
(No6) | 2.86074e-07 prot_Q9NYW8 [extracellular] + pmet_HMR_4705 [cytosol] → Pi [cytosol] + xanthosine [cytosol] | several | - | - | -
(No6) | 9.61169e-07 prot_Q9NYW8 [extracellular] + pmet_HMR_4056 [cytosol] → Pi [cytosol] + thymidine [cytosol] | several | - | - | -
(No6) | 2.86074e-07 prot_Q9NYW8 [extracellular] + pmet_HMR_4177 [cytosol] → cytidine [cytosol] + Pi [cytosol] | several | - | - | -
(No6) | 9.61169e-07 prot_Q9NYW8 [extracellular] + pmet_HMR_4484 [mitochondria] → Pi [mitochondria] + thymidine [mitochondria] | several | - | - | -
(No6) | 2.86074e-07 prot_Q9NYW8 [extracellular] + pmet_HMR_4510 [cytosol] → deoxycytidine [cytosol] + Pi [cytosol] | several | - | - | -
(No6) | 2.86074e-07 prot_Q9NYW8 [extracellular] + pmet_HMR_4252 [cytosol] → nicotinate D-ribonucleoside [cytosol] + Pi [cytosol] | several | - | - | -
draw_prot_Q9NYY3 | 78.2359 prot_pool [peroxisome] → prot_Q9NYY3 [extracellular] | several | - | PLK2 | -
(No170) | pmet_HMR_9577 [cytosol] + 0.0200417 prot_Q9NYY3 [extracellular] → ADP [cytosol] + phosphoprotein [cytosol] | several | - | - | -
draw_prot_Q9NZ71 | 133.682 prot_pool [peroxisome] → prot_Q9NZ71 [extracellular] | several | - | RTEL1 | -
(No142) | pmet_HMR_6916 [mitochondria] + 8.16993e-06 prot_Q9NZ71 [extracellular] → ATP [mitochondria] + 4 H+ [mitochondria] + H2O [mitochondria] | several | - | - | -
draw_prot_Q9NZC7 | 46.6763 prot_pool [peroxisome] → prot_Q9NZC7 [extracellular] | several | - | WWOX | -
(No10) | pmet_HMR_9804 [mitochondria] + 1.10668e-06 prot_Q9NZC7 [extracellular] → H+ [mitochondria] + NADPH [mitochondria] + 3-oxopropionyl-CoA [mitochondria] | several | - | - | -
(No10) | 1.10668e-06 prot_Q9NZC7 [extracellular] + pmet_HMR_1098 [cytosol] → 15-oxo-lipoxin A4 [cytosol] + H+ [cytosol] + NADPH [cytosol] | several | - | - | -
(No10) | 1.55183e-06 prot_Q9NZC7 [extracellular] + pmet_HMR_1813 [endoplasmic reticulum] → 5beta-cholestane-3alpha,7alpha,12alpha,24s,25-pentol [endoplasmic reticulum] + NADP+ [endoplasmic reticulum] | several | - | - | -
(reversible) (No10) | 1.55183e-06 prot_Q9NZC7 [extracellular] + pmet_HMR_9804_REV [mitochondria] → 3-hydroxypropionyl-CoA [mitochondria] + NADP+ [mitochondria] | several | - | - | -
(reversible) (No10) | 1.55183e-06 prot_Q9NZC7 [extracellular] + pmet_HMR_1098_REV [cytosol] → 13,14-dihydro-15-oxo-lipoxin A4 [cytosol] + NADP+ [cytosol] | several | - | - | -
(reversible) (No10) | 1.10668e-06 prot_Q9NZC7 [extracellular] + pmet_HMR_1813_REV [endoplasmic reticulum] → 3alpha,7alpha,12alpha,25-tetrahydroxy-5beta-cholestane-24-one [endoplasmic reticulum] + H+ [endoplasmic reticulum] + NADPH [endoplasmic reticulum] | several | - | - | -
draw_prot_Q9NZJ6 | 41.0536 prot_pool [peroxisome] → prot_Q9NZJ6 [extracellular] | several | - | COQ3 | -
draw_prot_Q9NZL6 | 86.7006 prot_pool [peroxisome] → prot_Q9NZL6 [extracellular] | several | - | RGL1 | -
(No6) | pmet_HMR_0025 [nucleus] + 5.96474e-06 prot_Q9NZL6 [extracellular] → activation-ppara [cytosol] | several | - | - | -
draw_prot_Q9P0J1 | 61.0535 prot_pool [peroxisome] → prot_Q9P0J1 [extracellular] | several | - | PDP1 | -
(No1) | pmet_HMR_9516 [cytosol] + 4.83092e-05 prot_Q9P0J1 [extracellular] → [pyruvate dehydrogenase (acetyl transferring)] [cytosol] + Pi [cytosol] | several | - | - | -
draw_prot_Q9P0J6 | 11.7842 prot_pool [peroxisome] → prot_Q9P0J6 [extracellular] | several | - | BRIP1 | -
(No74) | pmet_HMR_6916 [mitochondria] + 1.25125e-05 prot_Q9P0J6 [extracellular] → ATP [mitochondria] + 4 H+ [mitochondria] + H2O [mitochondria] | several | - | - | -
draw_prot_Q9P0L0 | 27.893 prot_pool [peroxisome] → prot_Q9P0L0 [extracellular] | several | - | VAPA | -
(No1) | pmet_HMR_0730 [cytosol] + 0.000326797 prot_Q9P0L0 [extracellular] → ceramide pool [endoplasmic reticulum] | several | - | - | -
(reversible) (No1) | 0.000326797 prot_Q9P0L0 [extracellular] + pmet_HMR_0730_REV [endoplasmic reticulum] → ceramide pool [cytosol] | several | - | - | -
draw_prot_Q9P1U0 | 13.9036 prot_pool [peroxisome] → prot_Q9P1U0 [extracellular] | several | - | ZNRD1 | -
(No6) | pmet_HMR_7161 [cytosol] + 9.27644e-07 prot_Q9P1U0 [extracellular] → PPi [cytosol] + RNA [cytosol] | several | - | - | -
draw_prot_Q9P1W9 | 34.1902 prot_pool [peroxisome] → prot_Q9P1W9 [extracellular] | several | - | PIM2 | -
(No62) | pmet_HMR_9577 [cytosol] + 1.73611 prot_Q9P1W9 [extracellular] → ADP [cytosol] + phosphoprotein [cytosol] | several | - | - | -
draw_prot_Q9P1Z3 | 86.0315 prot_pool [peroxisome] → prot_Q9P1Z3 [extracellular] | several | - | HCN3 | -
(No4) | pmet_HMR_4358 [cytosol] + 5.83567e-06 prot_Q9P1Z3 [extracellular] → ATP [cytosol] + pyruvate [cytosol] | several | - | - | -
draw_prot_Q9P241 | 160.273 prot_pool [peroxisome] → prot_Q9P241 [extracellular] | several | - | ATP10D | -
(No87) | pmet_HMR_6916 [mitochondria] + 2.17865e-06 prot_Q9P241 [extracellular] → ATP [mitochondria] + 4 H+ [mitochondria] + H2O [mitochondria] | several | - | - | -
draw_prot_Q9P2E5 | 85.9477 prot_pool [peroxisome] → prot_Q9P2E5 [extracellular] | several | - | CHPF2 | -
(No1) | pmet_HMR_7493 [Golgi apparatus] + 5.08751e-08 prot_Q9P2E5 [extracellular] → chondroitin sulfate E (GalNAc4,6diS-GlcA), precursor 3 [Golgi apparatus] + UDP [Golgi apparatus] | several | - | - | -
(No1) | 5.08751e-08 prot_Q9P2E5 [extracellular] + pmet_HMR_7495 [Golgi apparatus] → chondroitin sulfate A (GalNAc4S-GlcA) and B (IdoA2S-GalNAc4S), precursor 2 [Golgi apparatus] + UDP [Golgi apparatus] | several | - | - | -
(No1) | 5.08751e-08 prot_Q9P2E5 [extracellular] + pmet_HMR_7520 [Golgi apparatus] → chondroitin sulfate C (GalNAc6S-GlcA), precursor 2 [Golgi apparatus] + UDP [Golgi apparatus] | several | - | - | -
(No1) | 5.08751e-08 prot_Q9P2E5 [extracellular] + pmet_HMR_7535 [Golgi apparatus] → chondroitin sulfate D (GlcNAc6S-GlcA2S), precursor 3 [Golgi apparatus] + UDP [Golgi apparatus] | several | - | - | -
draw_prot_Q9P2P6 | 516.34 prot_pool [peroxisome] → prot_Q9P2P6 [extracellular] | several | - | STARD9 | -
(No4) | pmet_HMR_1924 [cytosol] + 9.67867e-06 prot_Q9P2P6 [extracellular] → cholesterol-STAR [cytosol] | several | - | - | -
draw_prot_Q9UBC3 | 95.7502 prot_pool [peroxisome] → prot_Q9UBC3 [extracellular] | several | - | DNMT3B | -
(No1) | pmet_HMR_8641 [nucleus] + 0.0213675 prot_Q9UBC3 [extracellular] → DNA-5-methylcytosine [nucleus] + H+ [nucleus] + SAH [nucleus] | several | - | - | -
(No1) | 0.0213675 prot_Q9UBC3 [extracellular] + pmet_HMR_8640 [nucleus] → DNA-5-methylcytosine [nucleus] + H+ [nucleus] + se-adenosyl-L-selenohomocysteine [nucleus] | several | - | - | -
draw_prot_Q9UBD9 | 25.1758 prot_pool [peroxisome] → prot_Q9UBD9 [extracellular] | several | - | CLCF1 | -
(No6) | pmet_HMR_0633 [cytosol] + 4.69616e-06 prot_Q9UBD9 [extracellular] → fatty acid-LD-PC pool [cytosol] + sn-glycerol-3-PC [cytosol] | several | - | - | -
(No6) | 4.69616e-06 prot_Q9UBD9 [extracellular] + pmet_HMR_0645 [cytosol] → fatty acid-LD-PE pool [cytosol] + sn-glycerol-3-PE [cytosol] | several | - | - | -
draw_prot_Q9UBE8 | 58.2826 prot_pool [peroxisome] → prot_Q9UBE8 [extracellular] | several | - | NLK | -
(No45) | pmet_HMR_9577 [cytosol] + 0.000283447 prot_Q9UBE8 [extracellular] → ADP [cytosol] + phosphoprotein [cytosol] | several | - | - | -
draw_prot_Q9UBM1 | 22.1337 prot_pool [peroxisome] → prot_Q9UBM1 [extracellular] | several | - | PEMT | -
draw_prot_Q9UBT6 | 98.8076 prot_pool [peroxisome] → prot_Q9UBT6 [extracellular] | several | - | POLK | -
(No14) | pmet_HMR_7160 [cytosol] + 0.00677507 prot_Q9UBT6 [extracellular] → DNA [cytosol] + PPi [cytosol] | several | - | - | -
draw_prot_Q9UBX8 | 44.9131 prot_pool [peroxisome] → prot_Q9UBX8 [extracellular] | several | - | B4GALT6 | -
(No9) | pmet_HMR_0765 [endoplasmic reticulum] + 5.46162e-08 prot_Q9UBX8 [extracellular] → LacCer pool [endoplasmic reticulum] + UDP [endoplasmic reticulum] | several | - | - | -
(No9) | 5.46162e-08 prot_Q9UBX8 [extracellular] + pmet_HMR_0924 [cytosol] → digalactosylceramide [cytosol] + UDP [cytosol] | several | - | - | -
(No9) | 5.46162e-08 prot_Q9UBX8 [extracellular] + pmet_HMR_0925 [Golgi apparatus] → digalactosylceramide [Golgi apparatus] + UDP [Golgi apparatus] | several | - | - | -
(No9) | 5.46162e-08 prot_Q9UBX8 [extracellular] + pmet_HMR_0926 [cytosol] → LacCer pool [cytosol] + UDP [cytosol] | several | - | - | -
draw_prot_Q9UEE5 | 46.5577 prot_pool [peroxisome] → prot_Q9UEE5 [extracellular] | several | - | STK17A | -
(No205) | pmet_HMR_9577 [cytosol] + 1.73611 prot_Q9UEE5 [extracellular] → ADP [cytosol] + phosphoprotein [cytosol] | several | - | - | -
draw_prot_Q9UGB7 | 33.0092 prot_pool [peroxisome] → prot_Q9UGB7 [extracellular] | several | - | MIOX | -
draw_prot_Q9UGJ0 | 63.0658 prot_pool [peroxisome] → prot_Q9UGJ0 [extracellular] | several | - | PRKAG2 | -
(No77) | pmet_HMR_9577 [cytosol] + 2.13675e-06 prot_Q9UGJ0 [extracellular] → ADP [cytosol] + phosphoprotein [cytosol] | several | - | - | -
draw_prot_Q9UGP5 | 63.4819 prot_pool [peroxisome] → prot_Q9UGP5 [extracellular] | several | - | POLL | -
(No19) | pmet_HMR_7160 [cytosol] + 0.00677507 prot_Q9UGP5 [extracellular] → DNA [cytosol] + PPi [cytosol] | several | - | - | -
draw_prot_Q9UHE5 | 25.6189 prot_pool [peroxisome] → prot_Q9UHE5 [extracellular] | several | - | GLA | -
(No23) | 9.4162e-06 prot_Q9UHE5 [extracellular] + pmet_HMR_1088 [cytosol] → acetyl-CoA [cytosol] + leukotriene E4 [cytosol] | several | - | - | -
(No23) | 9.4162e-06 prot_Q9UHE5 [extracellular] + pmet_HMR_1091 [nucleus] → acetyl-CoA [nucleus] + leukotriene E4 [nucleus] | several | - | - | -
(No1) | digalactosylceramide [lysosome] + H2O [lysosome] + 2.77778e-11 prot_Q9UHE5 [extracellular] → D-galactosyl-N-acylsphingosine [lysosome] + galactose [lysosome] | several | - | GLA | -
(reversible) (No23) | 7.21501e-06 prot_Q9UHE5 [extracellular] + pmet_HMR_1088_REV [cytosol] → CoA [cytosol] + N-acetyl-LTE4 [cytosol] | several | - | - | -
(reversible) (No23) | 7.21501e-06 prot_Q9UHE5 [extracellular] + pmet_HMR_1091_REV [nucleus] → CoA [nucleus] + N-acetyl-LTE4 [nucleus] | several | - | - | -
draw_prot_Q9UHH9 | 49.1853 prot_pool [peroxisome] → prot_Q9UHH9 [extracellular] | several | - | IP6K2 | -
(No1) | pmet_HMR_7652 [cytosol] + 0.00925926 prot_Q9UHH9 [extracellular] → 5-pp-inspP5 [cytosol] + ADP [cytosol] | several | - | - | -
(No1) | 0.00925926 prot_Q9UHH9 [extracellular] + pmet_HMR_7654 [nucleus] → myo-inositol-hexakisphosphate [nucleus] + Pi [nucleus] | several | - | - | -
(No1) | 0.00925926 prot_Q9UHH9 [extracellular] + pmet_HMR_8835 [cytosol] → 1D-myo-inositol-1,3,4,5,6-pentakisphosphate [cytosol] + Pi [cytosol] + PPi [cytosol] | several | - | - | -
(No1) | 0.00925926 prot_Q9UHH9 [extracellular] + pmet_HMR_8836 [nucleus] → 1D-myo-inositol-1,3,4,5,6-pentakisphosphate [nucleus] + Pi [nucleus] + PPi [nucleus] | several | - | - | -
draw_prot_Q9UII6 | 22.1485 prot_pool [peroxisome] → prot_Q9UII6 [extracellular] | several | - | DUSP13 | -
(No7) | pmet_HMR_7618 [cytosol] + 1.07666e-06 prot_Q9UII6 [extracellular] → L-tyrosine [cytosol] + Pi [cytosol] | several | - | - | -
(No5) | 1.07666e-06 prot_Q9UII6 [extracellular] + pmet_HMR_9578 [cytosol] → [protein] [cytosol] + Pi [cytosol] | several | - | - | -
draw_prot_Q9UIJ5 | 42.0212 prot_pool [peroxisome] → prot_Q9UIJ5 [extracellular] | several | - | ZDHHC2 | -
(No11) | pmet_HMR_1088 [cytosol] + 9.4162e-06 prot_Q9UIJ5 [extracellular] → acetyl-CoA [cytosol] + leukotriene E4 [cytosol] | several | - | - | -
(No11) | 9.4162e-06 prot_Q9UIJ5 [extracellular] + pmet_HMR_1091 [nucleus] → acetyl-CoA [nucleus] + leukotriene E4 [nucleus] | several | - | - | -
(reversible) (No11) | 7.21501e-06 prot_Q9UIJ5 [extracellular] + pmet_HMR_1088_REV [cytosol] → CoA [cytosol] + N-acetyl-LTE4 [cytosol] | several | - | - | -
(reversible) (No11) | 7.21501e-06 prot_Q9UIJ5 [extracellular] + pmet_HMR_1091_REV [nucleus] → CoA [nucleus] + N-acetyl-LTE4 [nucleus] | several | - | - | -
draw_prot_Q9UJ37 | 41.9389 prot_pool [peroxisome] → prot_Q9UJ37 [extracellular] | several | - | ST6GALNAC2 | -
draw_prot_Q9UJ83 | 63.728 prot_pool [peroxisome] → prot_Q9UJ83 [extracellular] | several | - | HACL1 | -
draw_prot_Q9UJA2 | 32.5931 prot_pool [peroxisome] → prot_Q9UJA2 [extracellular] | several | - | CRLS1 | -
draw_prot_Q9UJA3 | 93.6959 prot_pool [peroxisome] → prot_Q9UJA3 [extracellular] | several | - | MCM8 | -
(No64) | pmet_HMR_6916 [mitochondria] + 8.16993e-06 prot_Q9UJA3 [extracellular] → ATP [mitochondria] + 4 H+ [mitochondria] + H2O [mitochondria] | several | - | - | -
draw_prot_Q9UKU0 | 77.7512 prot_pool [peroxisome] → prot_Q9UKU0 [extracellular] | several | - | ACSL6 | -
(No5) | pmet_HMR_0188 [cytosol] + 0.000231481 prot_Q9UKU0 [extracellular] → ATP [cytosol] + CoA [cytosol] + lauric acid [cytosol] | several | - | - | -
(No5) | 0.000231481 prot_Q9UKU0 [extracellular] + pmet_HMR_0192 [cytosol] → ATP [cytosol] + CoA [cytosol] + tridecylic acid [cytosol] | several | - | - | -
(No5) | 0.000231481 prot_Q9UKU0 [extracellular] + pmet_HMR_0196 [cytosol] → ATP [cytosol] + CoA [cytosol] + myristic acid [cytosol] | several | - | - | -
(No5) | 0.00957854 prot_Q9UKU0 [extracellular] + pmet_HMR_0200 [cytosol] → (9E)-tetradecenoyl-CoA [cytosol] + AMP [cytosol] + PPi [cytosol] | several | - | - | -
(No5) | 0.00957854 prot_Q9UKU0 [extracellular] + pmet_HMR_0204 [cytosol] → (7Z)-tetradecenoyl-CoA [cytosol] + AMP [cytosol] + PPi [cytosol] | several | - | - | -
(No5) | 0.000231481 prot_Q9UKU0 [extracellular] + pmet_HMR_0209 [cytosol] → ATP [cytosol] + CoA [cytosol] + physeteric acid [cytosol] | several | - | - | -
(No5) | 0.000231481 prot_Q9UKU0 [extracellular] + pmet_HMR_0213 [cytosol] → ATP [cytosol] + CoA [cytosol] + pentadecylic acid [cytosol] | several | - | - | -
(No5) | 0.000231481 prot_Q9UKU0 [extracellular] + pmet_HMR_0217 [cytosol] → ATP [cytosol] + CoA [cytosol] + palmitate [cytosol] | several | - | - | -
(No5) | 0.000231481 prot_Q9UKU0 [extracellular] + pmet_HMR_0226 [cytosol] → ATP [cytosol] + CoA [cytosol] + palmitolate [cytosol] | several | - | - | -
(No5) | 0.000231481 prot_Q9UKU0 [extracellular] + pmet_HMR_0233 [cytosol] → 7-palmitoleic acid [cytosol] + ATP [cytosol] + CoA [cytosol] | several | - | - | -
(No5) | 0.000231481 prot_Q9UKU0 [extracellular] + pmet_HMR_0237 [cytosol] → ATP [cytosol] + CoA [cytosol] + margaric acid [cytosol] | several | - | - | -
(No5) | 0.00957854 prot_Q9UKU0 [extracellular] + pmet_HMR_0241 [cytosol] → (10Z)-heptadecenoyl-CoA [cytosol] + AMP [cytosol] + PPi [cytosol] | several | - | - | -
(No5) | 0.000231481 prot_Q9UKU0 [extracellular] + pmet_HMR_0245 [cytosol] → 9-heptadecylenic acid [cytosol] + ATP [cytosol] + CoA [cytosol] | several | - | - | -
(No6) | 0.000231481 prot_Q9UKU0 [extracellular] + pmet_HMR_0249 [cytosol] → ATP [cytosol] + CoA [cytosol] + stearate [cytosol] | several | - | - | -
(No5) | 0.00957854 prot_Q9UKU0 [extracellular] + pmet_HMR_0255 [cytosol] → (13Z)-octadecenoyl-CoA [cytosol] + AMP [cytosol] + PPi [cytosol] | several | - | - | -
(No5) | 0.000231481 prot_Q9UKU0 [extracellular] + pmet_HMR_0259 [cytosol] → ATP [cytosol] + cis-vaccenic acid [cytosol] + CoA [cytosol] | several | - | - | -
(No5) | 0.00957854 prot_Q9UKU0 [extracellular] + pmet_HMR_0263 [cytosol] → AMP [cytosol] + oleoyl-CoA [cytosol] + PPi [cytosol] | several | - | - | -
(No5) | 0.000231481 prot_Q9UKU0 [extracellular] + pmet_HMR_0267 [cytosol] → ATP [cytosol] + CoA [cytosol] + elaidate [cytosol] | several | - | - | -
(No5) | 0.000231481 prot_Q9UKU0 [extracellular] + pmet_HMR_0271 [cytosol] → (7Z)-octadecenoic acid [cytosol] + ATP [cytosol] + CoA [cytosol] | several | - | - | -
(No5) | 0.00957854 prot_Q9UKU0 [extracellular] + pmet_HMR_0275 [cytosol] → (6Z,9Z)-octadecadienoyl-CoA [cytosol] + AMP [cytosol] + PPi [cytosol] | several | - | - | -
(No5) | 0.000231481 prot_Q9UKU0 [extracellular] + pmet_HMR_0279 [cytosol] → ATP [cytosol] + CoA [cytosol] + nonadecylic acid [cytosol] | several | - | - | -
(No5) | 0.000231481 prot_Q9UKU0 [extracellular] + pmet_HMR_0283 [cytosol] → ATP [cytosol] + CoA [cytosol] + eicosanoate [cytosol] | several | - | - | -
(No5) | 0.00957854 prot_Q9UKU0 [extracellular] + pmet_HMR_0289 [cytosol] → (13Z)-eicosenoyl-CoA [cytosol] + AMP [cytosol] + PPi [cytosol] | several | - | - | -
(No5) | 0.000231481 prot_Q9UKU0 [extracellular] + pmet_HMR_0293 [cytosol] → ATP [cytosol] + cis-gondoic acid [cytosol] + CoA [cytosol] | several | - | - | -
(No5) | 0.00957854 prot_Q9UKU0 [extracellular] + pmet_HMR_0297 [cytosol] → 9-eicosenoyl-CoA [cytosol] + AMP [cytosol] + PPi [cytosol] | several | - | - | -
(No5) | 0.000231481 prot_Q9UKU0 [extracellular] + pmet_HMR_0301 [cytosol] → 8,11-eicosadienoic acid [cytosol] + ATP [cytosol] + CoA [cytosol] | several | - | - | -
(No5) | 0.000231481 prot_Q9UKU0 [extracellular] + pmet_HMR_0305 [cytosol] → ATP [cytosol] + CoA [cytosol] + mead acid [cytosol] | several | - | - | -
(No5) | 0.000231481 prot_Q9UKU0 [extracellular] + pmet_HMR_0309 [cytosol] → ATP [cytosol] + CoA [cytosol] + henicosanoic acid [cytosol] | several | - | - | -
(No5) | 0.000231481 prot_Q9UKU0 [extracellular] + pmet_HMR_0313 [cytosol] → ATP [cytosol] + behenic acid [cytosol] + CoA [cytosol] | several | - | - | -
(No5) | 0.000231481 prot_Q9UKU0 [extracellular] + pmet_HMR_0319 [cytosol] → ATP [cytosol] + cis-erucic acid [cytosol] + CoA [cytosol] | several | - | - | -
(No5) | 0.000231481 prot_Q9UKU0 [extracellular] + pmet_HMR_0323 [cytosol] → ATP [cytosol] + cis-cetoleic acid [cytosol] + CoA [cytosol] | several | - | - | -
(No5) | 0.000231481 prot_Q9UKU0 [extracellular] + pmet_HMR_0327 [cytosol] → ATP [cytosol] + CoA [cytosol] + tricosanoic acid [cytosol] | several | - | - | -
(No5) | 0.000231481 prot_Q9UKU0 [extracellular] + pmet_HMR_0331 [cytosol] → ATP [cytosol] + CoA [cytosol] + lignocerate [cytosol] | several | - | - | -
(No5) | 0.000231481 prot_Q9UKU0 [extracellular] + pmet_HMR_0337 [cytosol] → ATP [cytosol] + CoA [cytosol] + nervonic acid [cytosol] | several | - | - | -
(No5) | 0.000231481 prot_Q9UKU0 [extracellular] + pmet_HMR_0341 [cytosol] → ATP [cytosol] + cerotic acid [cytosol] + CoA [cytosol] | several | - | - | -
(No5) | 0.000231481 prot_Q9UKU0 [extracellular] + pmet_HMR_0345 [cytosol] → ATP [cytosol] + CoA [cytosol] + ximenic acid [cytosol] | several | - | - | -
(No5) | 0.000231481 prot_Q9UKU0 [extracellular] + pmet_HMR_0349 [cytosol] → ATP [cytosol] + CoA [cytosol] + linolenate [cytosol] | several | - | - | -
(No5) | 0.000231481 prot_Q9UKU0 [extracellular] + pmet_HMR_0353 [cytosol] → ATP [cytosol] + CoA [cytosol] + stearidonic acid [cytosol] | several | - | - | -
(No5) | 0.000231481 prot_Q9UKU0 [extracellular] + pmet_HMR_0357 [cytosol] → ATP [cytosol] + CoA [cytosol] + omega-3-arachidonic acid [cytosol] | several | - | - | -
(No5) | 0.000231481 prot_Q9UKU0 [extracellular] + pmet_HMR_0361 [cytosol] → ATP [cytosol] + CoA [cytosol] + EPA [cytosol] | several | - | - | -
(No5) | 0.000231481 prot_Q9UKU0 [extracellular] + pmet_HMR_0365 [cytosol] → ATP [cytosol] + CoA [cytosol] + DPA [cytosol] | several | - | - | -
(No5) | 0.00957854 prot_Q9UKU0 [extracellular] + pmet_HMR_0369 [cytosol] → (9Z,12Z,15Z,18Z,21Z)-tetracosapentaenoyl-CoA [cytosol] + AMP [cytosol] + PPi [cytosol] | several | - | - | -
(No5) | 0.00957854 prot_Q9UKU0 [extracellular] + pmet_HMR_0373 [cytosol] → (6Z,9Z,12Z,15Z,18Z,21Z)-tetracosahexaenoyl-CoA [cytosol] + AMP [cytosol] + PPi [cytosol] | several | - | - | -
(No5) | 0.000231481 prot_Q9UKU0 [extracellular] + pmet_HMR_0377 [cytosol] → ATP [cytosol] + CoA [cytosol] + DHA [cytosol] | several | - | - | -
(No5) | 0.00957854 prot_Q9UKU0 [extracellular] + pmet_HMR_0381 [cytosol] → (11Z,14Z,17Z)-eicosatrienoyl-CoA [cytosol] + AMP [cytosol] + PPi [cytosol] | several | - | - | -
(No5) | 0.00957854 prot_Q9UKU0 [extracellular] + pmet_HMR_0385 [cytosol] → 13,16,19-docosatrienoyl-CoA [cytosol] + AMP [cytosol] + PPi [cytosol] | several | - | - | -
(No5) | 0.00957854 prot_Q9UKU0 [extracellular] + pmet_HMR_0389 [cytosol] → 10,13,16,19-docosatetraenoyl-CoA [cytosol] + AMP [cytosol] + PPi [cytosol] | several | - | - | -
(No5) | 0.00957854 prot_Q9UKU0 [extracellular] + pmet_HMR_0393 [cytosol] → 12,15,18,21-tetracosatetraenoyl-CoA [cytosol] + AMP [cytosol] + PPi [cytosol] | several | - | - | -
(No5) | 0.000231481 prot_Q9UKU0 [extracellular] + pmet_HMR_0397 [cytosol] → ATP [cytosol] + CoA [cytosol] + linoleate [cytosol] | several | - | - | -
(No5) | 0.000231481 prot_Q9UKU0 [extracellular] + pmet_HMR_0401 [cytosol] → ATP [cytosol] + CoA [cytosol] + gamma-linolenate [cytosol] | several | - | - | -
draw_prot_Q9ULC8 | 81.4424 prot_pool [peroxisome] → prot_Q9ULC8 [extracellular] | several | - | ZDHHC8 | -
(No6) | pmet_HMR_1088 [cytosol] + 9.4162e-06 prot_Q9ULC8 [extracellular] → acetyl-CoA [cytosol] + leukotriene E4 [cytosol] | several | - | - | -
(No6) | 9.4162e-06 prot_Q9ULC8 [extracellular] + pmet_HMR_1091 [nucleus] → acetyl-CoA [nucleus] + leukotriene E4 [nucleus] | several | - | - | -
(reversible) (No6) | 7.21501e-06 prot_Q9ULC8 [extracellular] + pmet_HMR_1088_REV [cytosol] → CoA [cytosol] + N-acetyl-LTE4 [cytosol] | several | - | - | -
(reversible) (No6) | 7.21501e-06 prot_Q9ULC8 [extracellular] + pmet_HMR_1091_REV [nucleus] → CoA [nucleus] + N-acetyl-LTE4 [nucleus] | several | - | - | -
draw_prot_Q9ULD0 | 114.48 prot_pool [peroxisome] → prot_Q9ULD0 [extracellular] | several | - | OGDHL | -
(No6) | pmet_HMR_4239 [mitochondria] + 3.97393e-06 prot_Q9ULD0 [extracellular] → CO2 [mitochondria] + glutaryl-CoA [mitochondria] + H+ [mitochondria] + NADH [mitochondria] | several | - | - | -
(No3) | 3.97393e-06 prot_Q9ULD0 [extracellular] + pmet_HMR_4599 [mitochondria] → CO2 [mitochondria] + S-glutaryldihydrolipoamide [mitochondria] | several | - | - | -
(No3) | 3.97393e-06 prot_Q9ULD0 [extracellular] + pmet_HMR_4209 [mitochondria] → 3-carboxy-1-hydroxypropyl-ThPP [mitochondria] + CO2 [mitochondria] | several | - | - | -
(No6) | 3.97393e-06 prot_Q9ULD0 [extracellular] + pmet_HMR_5297 [mitochondria] → CO2 [mitochondria] + H+ [mitochondria] + NADH [mitochondria] + succinyl-CoA [mitochondria] | several | - | - | -
(No3) | 3.97393e-06 prot_Q9ULD0 [extracellular] + pmet_HMR_6411 [mitochondria] → CO2 [mitochondria] + S-succinyldihydrolipoamide [mitochondria] | several | - | - | -
(No3) | 3.97393e-06 prot_Q9ULD0 [extracellular] + pmet_HMR_6413 [mitochondria] → S-succinyldihydrolipoamide [mitochondria] + thiamin-PP [mitochondria] | several | - | - | -
draw_prot_Q9ULG1 | 176.752 prot_pool [peroxisome] → prot_Q9ULG1 [extracellular] | several | - | INO80 | -
(No66) | pmet_HMR_6916 [mitochondria] + 8.16993e-06 prot_Q9ULG1 [extracellular] → ATP [mitochondria] + 4 H+ [mitochondria] + H2O [mitochondria] | several | - | - | -
draw_prot_Q9ULL4 | 206.846 prot_pool [peroxisome] → prot_Q9ULL4 [extracellular] | several | - | PLXNB3 | -
(No7) | pmet_HMR_1659 [cytosol] + 1.07666e-06 prot_Q9ULL4 [extracellular] → ADP [cytosol] + choloyl-CoA [peroxisome] + Pi [cytosol] | several | - | - | -
(No7) | 1.07666e-06 prot_Q9ULL4 [extracellular] + pmet_HMR_3008 [cytosol] → ADP [cytosol] + Pi [cytosol] + propanoyl-CoA [peroxisome] | several | - | - | -
(No7) | 1.07666e-06 prot_Q9ULL4 [extracellular] + pmet_HMR_3011 [cytosol] → ADP [cytosol] + palmitoyl-CoA [peroxisome] + Pi [cytosol] | several | - | - | -
(No7) | 1.07666e-06 prot_Q9ULL4 [extracellular] + pmet_HMR_3013 [cytosol] → ADP [cytosol] + linoleoyl-CoA [peroxisome] + Pi [cytosol] | several | - | - | -
(No7) | 1.07666e-06 prot_Q9ULL4 [extracellular] + pmet_HMR_3014 [cytosol] → ADP [cytosol] + arachidonyl-CoA [peroxisome] + Pi [cytosol] | several | - | - | -
(No7) | 1.07666e-06 prot_Q9ULL4 [extracellular] + pmet_HMR_3017 [cytosol] → (13Z)-eicosenoyl-CoA [peroxisome] + ADP [cytosol] + Pi [cytosol] | several | - | - | -
draw_prot_Q9ULX7 | 37.6673 prot_pool [peroxisome] → prot_Q9ULX7 [extracellular] | several | - | CA14 | -
(No2) | 6.61376e-11 prot_Q9ULX7 [extracellular] + pmet_HMR_3955 [cytosol] → H+ [cytosol] + HCO3- [cytosol] | several | - | - | -
(No2) | 6.61376e-11 prot_Q9ULX7 [extracellular] + pmet_HMR_5406 [cytosol] → carbonate [cytosol] | several | - | - | -
(No2) | 6.61376e-11 prot_Q9ULX7 [extracellular] + pmet_HMR_0190 [cytosol] → ADP [cytosol] + lauric acid [extracellular] + Pi [cytosol] | several | - | - | -
(reversible) (No2) | 6.61376e-11 prot_Q9ULX7 [extracellular] + pmet_HMR_5406_REV [cytosol] → CO2 [cytosol] + H2O [cytosol] | several | - | - | -
draw_prot_Q9UMR5 | 34.2251 prot_pool [peroxisome] → prot_Q9UMR5 [extracellular] | several | - | PPT2 | -
(No5) | pmet_HMR_0709 [peroxisome] + 1.67336e-05 prot_Q9UMR5 [extracellular] → CoA [peroxisome] + palmitate [peroxisome] | several | - | - | -
(No5) | 1.59642e-07 prot_Q9UMR5 [extracellular] + pmet_HMR_3015 [peroxisome] → arachidonate [peroxisome] + CoA [peroxisome] | several | - | - | -
draw_prot_Q9UNA4 | 83.0052 prot_pool [peroxisome] → prot_Q9UNA4 [extracellular] | several | - | POLI | -
(No8) | pmet_HMR_7160 [cytosol] + 0.00677507 prot_Q9UNA4 [extracellular] → DNA [cytosol] + PPi [cytosol] | several | - | - | -
draw_prot_Q9UNH5 | 66.5733 prot_pool [peroxisome] → prot_Q9UNH5 [extracellular] | several | - | CDC14A | -
(No6) | pmet_HMR_7618 [cytosol] + 1.07666e-06 prot_Q9UNH5 [extracellular] → L-tyrosine [cytosol] + Pi [cytosol] | several | - | - | -
draw_prot_Q9UNP4 | 47.9893 prot_pool [peroxisome] → prot_Q9UNP4 [extracellular] | several | - | ST3GAL5 | -
(No1) | CMP-N-acetylneuraminate [Golgi apparatus] + LacCer pool [Golgi apparatus] + 0.459289 prot_Q9UNP4 [extracellular] → CMP [Golgi apparatus] + GM3 [Golgi apparatus] | several | - | ST3GAL5 | -
draw_prot_Q9UNU6 | 58.0679 prot_pool [peroxisome] → prot_Q9UNU6 [extracellular] | several | - | CYP8B1 | -
draw_prot_Q9UP65 | 60.9381 prot_pool [peroxisome] → prot_Q9UP65 [extracellular] | several | - | PLA2G4C | -
(No1) | pmet_HMR_5254 [lysosome] + 1.32749e-08 prot_Q9UP65 [extracellular] → 2-lysolecithin pool [lysosome] + fatty acid-LD-PC pool [lysosome] | several | - | - | -
(No1) | 1.32749e-08 prot_Q9UP65 [extracellular] + pmet_HMR_0630 [cytosol] → 2-lysolecithin pool [cytosol] + fatty acid-LD-PC pool [cytosol] | several | - | - | -
(No1) | 1.32749e-08 prot_Q9UP65 [extracellular] + pmet_HMR_0643 [cytosol] → 1-acyl-PE pool [cytosol] + fatty acid-LD-PE pool [cytosol] | several | - | - | -
(No1) | 1.32749e-08 prot_Q9UP65 [extracellular] + pmet_HMR_7603 [cytosol] → 1-(1-alkenyl)-sn-glycero-3-phosphoethanolamine [cytosol] + fatty acid-LD-TG2 pool [cytosol] | several | - | - | -
(No1) | 1.32749e-08 prot_Q9UP65 [extracellular] + pmet_HMR_7615 [cytosol] → 1-organyl-2-lyso-sn-glycero-3-phosphocholine [cytosol] + fatty acid-LD-TG2 pool [cytosol] | several | - | - | -
draw_prot_Q9UPQ8 | 59.2673 prot_pool [peroxisome] → prot_Q9UPQ8 [extracellular] | several | - | DOLK | -
draw_prot_Q9UPQ9 | 194.001 prot_pool [peroxisome] → prot_Q9UPQ9 [extracellular] | several | - | TNRC6B | -
(No1) | pmet_HMR_4412 [cytosol] + 9.57854e-05 prot_Q9UPQ9 [extracellular] → adenylosuccinate [cytosol] | several | - | - | -
(No1) | 9.57854e-05 prot_Q9UPQ9 [extracellular] + pmet_HMR_4812 [cytosol] → SAICAR [cytosol] | several | - | - | -
(reversible) (No1) | 0.000159642 prot_Q9UPQ9 [extracellular] + pmet_HMR_4412_REV [cytosol] → AMP [cytosol] + fumarate [cytosol] | several | - | - | -
(reversible) (No1) | 3.11003e-06 prot_Q9UPQ9 [extracellular] + pmet_HMR_4812_REV [cytosol] → AICAR [cytosol] + fumarate [cytosol] | several | - | - | -
draw_prot_Q9UPS6 | 212.802 prot_pool [peroxisome] → prot_Q9UPS6 [extracellular] | several | - | SETD1B | -
(No12) | pmet_HMR_6975 [cytosol] + 0.0455373 prot_Q9UPS6 [extracellular] → N6-methyl-L-lysine [cytosol] + SAH [cytosol] | several | - | - | -
(No12) | 0.0455373 prot_Q9UPS6 [extracellular] + pmet_HMR_6976 [cytosol] → N6,N6-dimethyl-L-lysine [cytosol] + SAH [cytosol] | several | - | - | -
(No12) | 0.0455373 prot_Q9UPS6 [extracellular] + pmet_HMR_6977 [cytosol] → N6,N6,N6-trimethyl-L-lysine [cytosol] + SAH [cytosol] | several | - | - | -
(No14) | 0.0455373 prot_Q9UPS6 [extracellular] + pmet_HMR_8025 [nucleus] → histone-N6-methyl-L-lysine [nucleus] + SAH [nucleus] | several | - | - | -
(No14) | 0.0455373 prot_Q9UPS6 [extracellular] + pmet_HMR_8026 [nucleus] → N6,N6-dimethyl-L-lysine [nucleus] + SAH [nucleus] | several | - | - | -
(No14) | 0.0455373 prot_Q9UPS6 [extracellular] + pmet_HMR_8027 [nucleus] → N6,N6,N6-trimethyl-L-lysine [nucleus] + SAH [nucleus] | several | - | - | -
draw_prot_Q9UPZ9 | 71.4263 prot_pool [peroxisome] → prot_Q9UPZ9 [extracellular] | several | - | ICK | -
(No91) | pmet_HMR_9577 [cytosol] + 1.73611 prot_Q9UPZ9 [extracellular] → ADP [cytosol] + phosphoprotein [cytosol] | several | - | - | -
draw_prot_Q9UQ07 | 48.0135 prot_pool [peroxisome] → prot_Q9UQ07 [extracellular] | several | - | MOK | -
(No40) | pmet_HMR_9577 [cytosol] + 0.000992063 prot_Q9UQ07 [extracellular] → ADP [cytosol] + phosphoprotein [cytosol] | several | - | - | -
draw_prot_Q9UQ49 | 48.2516 prot_pool [peroxisome] → prot_Q9UQ49 [extracellular] | several | - | NEU3 | -
(No2) | pmet_HMR_7576 [lysosome] + 1.20773e-05 prot_Q9UQ49 [extracellular] → l2n2m2mn [lysosome] + 2 N-acetylneuraminate [lysosome] | several | - | - | -
(No1) | 1.20773e-05 prot_Q9UQ49 [extracellular] + pmet_HMR_0825 [cytosol] → LacCer pool [cytosol] + N-acetylneuraminate [cytosol] | several | - | - | -
(No1) | 1.20773e-05 prot_Q9UQ49 [extracellular] + pmet_HMR_0838 [cytosol] → GM1 [cytosol] + N-acetylneuraminate [cytosol] | several | - | - | -
(No1) | 1.20773e-05 prot_Q9UQ49 [extracellular] + pmet_HMR_0845 [cytosol] → GD1b [cytosol] + N-acetylneuraminate [cytosol] | several | - | - | -
(No1) | 1.20773e-05 prot_Q9UQ49 [extracellular] + pmet_HMR_0847 [cytosol] → GT1b [cytosol] + N-acetylneuraminate [cytosol] | several | - | - | -
(No1) | 1.20773e-05 prot_Q9UQ49 [extracellular] + pmet_HMR_0850 [cytosol] → GA2 [cytosol] + N-acetylneuraminate [cytosol] | several | - | - | -

Subsystem: Transport